Pathway: Phenylalanine metabolism - Lysobacter antibioticus 76
KEGG pathway lab00360
Organism: Lysobacter antibioticus 76 (Prokaryotes > Bacteria > other Gammaproteobacteria > Lysobacter)
Genes are placed on KEGG's reference pathway by orthology. The organism may not use every step.
Class: Metabolism > Amino acid metabolism

## Reactions
* trans-Cinnamate => cis-3-(3-Carboxyethenyl)-3,5-cyclohexadiene-1,2-diol. trans-Cinnamate + Oxygen + NADH + H+ <=> cis-3-(3-Carboxyethenyl)-3,5-cyclohexadiene-1,2-diol + NAD+ (R06783, EC 1.14.12.19). Catalysed by 3-phenylpropionate/trans-cinnamate dioxygenase ferredoxin component: bnzC (LA76x_1616).
* 2-Hydroxy-2,4-pentadienoate => 4-Hydroxy-2-oxopentanoate. 2-Hydroxy-2,4-pentadienoate + H2O <=> 4-Hydroxy-2-oxopentanoate (R02601, EC 4.2.1.80). Catalysed by 2-keto-4-pentenoate hydratase: LA76x_2653.
* Phenylpropanoate => cis-3-(Carboxy-ethyl)-3,5-cyclo-hexadiene-1,2-diol. Phenylpropanoate + Oxygen + NADH + H+ <=> cis-3-(Carboxy-ethyl)-3,5-cyclo-hexadiene-1,2-diol + NAD+ (R06782, EC 1.14.12.19). Catalysed by 3-phenylpropionate/trans-cinnamate dioxygenase ferredoxin component: bnzC.
* Phenylpyruvate <=> L-Phenylalanine. L-Phenylalanine + 2-Oxoglutarate <=> Phenylpyruvate + L-Glutamate (R00694, EC 2.6.1.1, 2.6.1.9). Catalysed by aspartate aminotransferase: LA76x_3890; histidinol-phosphate aminotransferase: hisC (LA76x_2259), hisC (LA76x_3226).
* D-Phenylalanine => Phenylpyruvate. D-Phenylalanine + H2O + Quinone <=> Phenylpyruvate + Ammonia + Hydroquinone (R01374, EC 1.4.5.1). Catalysed by D-amino-acid dehydrogenase: LA76x_3718.
* Phenylpyruvate => 2-Hydroxyphenylacetate. Phenylpyruvate + Oxygen <=> 2-Hydroxyphenylacetate + CO2 (R01372, EC 1.13.11.27). Catalysed by 4-hydroxyphenylpyruvate dioxygenase: hppD (LA76x_1017).
* Phenylacetaldehyde <=> Phenylacetic acid. Phenylacetaldehyde + NAD+ + H2O <=> Phenylacetic acid + NADH + H+ (R02536, EC 1.2.1.39). Catalysed by phenylacetaldehyde dehydrogenase: LA76x_5098.
* 2-Phenylacetamide => Phenylacetic acid. 2-Phenylacetamide + H2O <=> Phenylacetic acid + Ammonia (R02540, EC 3.5.1.4). Catalysed by amidase: LA76x_0197, pam (LA76x_3899).
* L-Phenylalanine => 2-Phenylacetamide. L-Phenylalanine + Oxygen <=> 2-Phenylacetamide + CO2 (R00698, EC 1.11.1.21). Catalysed by catalase-peroxidase: katG (LA76x_2024).
* L-Phenylalanine => L-Tyrosine. Tetrahydrobiopterin + L-Phenylalanine + Oxygen <=> Dihydrobiopterin + L-Tyrosine + H2O (R01795, EC 1.14.16.1). Catalysed by phenylalanine-4-hydroxylase: phhA (LA76x_0054).
